One subsystem of bin_005 (David-Lee86/min-com-choc), a genome-scale metabolic model of an organism or community that the file does not name: 7 reactions and 9 genes.

1. Chorismate hydroxymutase
   chorismate => isochorismate  (cytosol)
   Genes: bin_005_contig6_213405_214601_+

2. 2-succinyl-5-enolpyruvyl-6-hydroxy-3-cyclohexene-1-carboxylate
   H+ + isochorismate + 2-oxoglutarate => 2-succinyl-5-enolpyruvoyl-6-hydroxy-3-cyclohexene-1-carboxylate + CO2  (cytosol)
   Genes: (bin_005_contig6_214631_215482_+) or (bin_005_contig6_215591_216232_+)

3. 2-succinyl-6-hydroxy-2,4-cyclohexadiene-1-carboxylate synthase
   2-succinyl-5-enolpyruvoyl-6-hydroxy-3-cyclohexene-1-carboxylate => (1R,6R)-6-hydroxy-2-succinylcyclohexa-2,4-diene-1-carboxylate + pyruvate  (cytosol)
   Genes: (bin_005_contig6_216226_216849_+) or (bin_005_contig6_216864_217022_+)

4. O-succinylbenzoate-CoA synthase
   (1R,6R)-6-hydroxy-2-succinylcyclohexa-2,4-diene-1-carboxylate => 2-succinylbenzoate + H2O  (cytosol)
   Genes: bin_005_contig6_217009_218109_+

5. O-Succinylbenzoate:CoA ligase (AMP-forming)
   2-succinylbenzoate + CoA + ATP => 4-(2'-carboxyphenyl)-4-oxobutyryl-CoA + AMP + diphosphate  (cytosol)
   Genes: (bin_005_contig25_192811_193194_-) or (bin_005_contig25_191879_192826_-)

6. rxn05024
   H+ + 4-(2'-carboxyphenyl)-4-oxobutyryl-CoA => 1,4-dihydroxy-2-naphthoyl-CoA + H2O  (cytosol)
   Genes: bin_005_contig34_143345_144178_+

7. rxn05023
   1,4-dihydroxy-2-naphthoyl-CoA + H2O => H+ + 1,4-dihydroxy-2-naphthoate + CoA  (cytosol)

Subsystem: 2-carboxy-1,4-naphthoquinol biosynthesis